One subsystem of AGORA2 Lachnoclostridium nov ERR1022388, a genome-scale metabolic model of Lachnoclostridium nov ERR1022388, version 2.01: 9 reactions and 12 genes.
Reactions are grouped by the subsystem they have in other AGORA2 strains.

1. 4-amino-5-hydroxymethyl-2-methylpyrimidine synthetase
   5-amino-1-(5-phospho-D-ribosyl)imidazole + H2O -> 4-Amino-5-hydroxymethyl-2-methylpyrimidine + glycolaldehyde + 0.5 O2 + phosphate  (cytoplasm)
   Genes: ERR1022388.contigs.RAST.CDS.878

2. hydroxymethylpyrimidine kinase (ATP), EC 2.7.1.49
   4-Amino-5-hydroxymethyl-2-methylpyrimidine + ATP -> 4-Amino-2-methyl-5-phosphomethylpyrimidine + ADP + H+  (cytoplasm)
   Genes: ERR1022388.contigs.RAST.CDS.1586

3. phosphomethylpyrimidine kinase, EC 2.7.4.7
   4-Amino-2-methyl-5-phosphomethylpyrimidine + ATP -> 2-Methyl-4-amino-5-hydroxymethylpyrimidine diphosphate + ADP  (cytoplasm)
   Genes: ERR1022388.contigs.RAST.CDS.1586

4. thiamine-phosphate diphosphorylase, EC 2.5.1.3
   2-Methyl-4-amino-5-hydroxymethylpyrimidine diphosphate + 4-Methyl-5-(2-phosphoethyl)-thiazole + H+ -> Diphosphate + Thiamin monophosphate  (cytoplasm)
   Genes: ERR1022388.contigs.RAST.CDS.1584

5. thiamine-phosphate kinase, EC 2.7.4.16
   ATP + Thiamin monophosphate -> ADP + Thiamine diphosphate  (cytoplasm)
   Genes: ERR1022388.contigs.RAST.CDS.1761

6. 4-amino-2-methyl-5-phosphomethylpyrimidine synthetase
   5-amino-1-(5-phospho-D-ribosyl)imidazole + H2O + NAD+ -> 4-Amino-2-methyl-5-phosphomethylpyrimidine + 2 Formate + 3 H+ + NADH  (cytoplasm)

7. hydroxyethylthiazole kinase, EC 2.7.1.50
   4-Methyl-5-(2-hydroxyethyl)-thiazole + ATP -> 4-Methyl-5-(2-phosphoethyl)-thiazole + ADP + H+  (cytoplasm)
   Genes: ERR1022388.contigs.RAST.CDS.1583

8. thiazole phosphate synthesis
   ATP + L-cysteine + 1-deoxy-D-xylulose 5-phosphate + L-tyrosine -> 4-Hydroxy-benzyl alcohol + 4-Methyl-5-(2-phosphoethyl)-thiazole + L-alanine + AMP + CO2 + H2O + H+ + Diphosphate  (cytoplasm)
   Genes: unknown genes and (ERR1022388.contigs.RAST.CDS.1275 or ERR1022388.contigs.RAST.CDS.2126 or ERR1022388.contigs.RAST.CDS.2222 or ERR1022388.contigs.RAST.CDS.1076) and ERR1022388.contigs.RAST.CDS.2091 and ERR1022388.contigs.RAST.CDS.1923 and unknown gene

9. Thiamin Pyrophosphokinase (Ec 2.7.6.2)
   ATP + Thiamin -> AMP + H+ + Thiamine diphosphate  (cytoplasm)
   Genes: ERR1022388.contigs.RAST.CDS.833

Genes: ERR1022388.contigs.RAST.CDS.878, ERR1022388.contigs.RAST.CDS.1583, ERR1022388.contigs.RAST.CDS.1586, ERR1022388.contigs.RAST.CDS.1275, ERR1022388.contigs.RAST.CDS.2126, ERR1022388.contigs.RAST.CDS.2222, ERR1022388.contigs.RAST.CDS.1076, ERR1022388.contigs.RAST.CDS.2091, ERR1022388.contigs.RAST.CDS.1923, ERR1022388.contigs.RAST.CDS.833, ERR1022388.contigs.RAST.CDS.1761, ERR1022388.contigs.RAST.CDS.1584

Subsystem: Thiamine metabolism